One subsystem of 570508.6 (emmamglass/Bacterial_Pathogens_GENRE_Database), a genome-scale metabolic model of Helicobacter pylori P12: 6 reactions and 5 genes.
The model file names no subsystems; reactions are grouped by the subsystem or pathway that their identifiers have in BiGG, VMH, KEGG or MetaCyc, so a group may be only a fragment of its pathway.
The model names genes by KEGG entries, such as rhj:HZY79_12550. These are probably homologs, not this organism's own genes.

- 4-(Phosphonooxy)-threonine + NAD ⇌ 2-Amino-3-oxo-4-phosphonooxybutyrate + NADH + H+ in the cytosol. NAD-dependent threonine 4-phosphate dehydrogenase (EC 1.1.1.262), encoded by rhj:HZY79_12550 or hpy:HP1583.
- H+ + 2-Amino-3-oxo-4-phosphonooxybutyrate → 3-Amino-2-oxopropyl phosphate + CO2 in the cytosol. rxn05116, encoded by rhj:HZY79_12550 or hpy:HP1583.
- 3-Amino-2-oxopropyl phosphate + 1-deoxy-D-xylulose5-phosphate → Pyridoxine phosphate + 2 H2O + Phosphate + H+ in the cytosol. pyridoxine 5'-phosphate synthase (EC 2.6.99.2), encoded by hpp:HPP12_1573.
- H2O + 4-(Phosphonooxy)-threonine → 4-Hydroxy-L-threonine + Phosphate in the cytosol. O-Phospho-4-hydroxy-L-threonine phospho-lyase (adding water) (EC 4.2.3.1), encoded by hpp:HPP12_0100.
- Pyridoxol + NADP ⇌ Pyridoxal + NADPH + H+ in the cytosol. PYRIDOXINE-4-DEHYDROGENASE-RXN (EC 1.1.1.65), encoded by bur:Bcep18194_B2855.
- ATP + Pyridoxal ⇌ ADP + Pyridoxal phosphate + H+ in the cytosol. ATP:pyridoxal 5'-phosphotransferase (EC 2.7.1.35), no gene assigned.

Genes: rhj:HZY79_12550, hpy:HP1583, hpp:HPP12_0100, bur:Bcep18194_B2855, hpp:HPP12_1573

Subsystem: Vitamin B6 metabolism